A KEGG organism pathway
Organism: Pedobacter sp. D749 (Prokaryotes > Bacteria > Bacteroidota > Pedobacter)
Genes are placed on KEGG's reference pathway by orthology. The organism may not use every step.
Only part of this genome's gene assignments is listed here.

Reaction sequence 1 (genes listed for only part of it):
1. D-Ribulose 5-phosphate <=> D-Arabinose 5-phosphate. Reaction R01530.
2. D-Arabinose 5-phosphate => 3-Deoxy-D-manno-octulosonate 8-phosphate. 3-Deoxy-D-manno-octulosonate 8-phosphate + Orthophosphate <=> Phosphoenolpyruvate + D-Arabinose 5-phosphate + H2O (R03254, EC 2.5.1.55). Catalysed by 2-dehydro-3-deoxyphosphooctonate aldolase (KDO 8-P synthase): kdsA (KYH19_10275).
3. 3-Deoxy-D-manno-octulosonate 8-phosphate => 3-Deoxy-D-manno-octulosonate. 3-Deoxy-D-manno-octulosonate 8-phosphate + H2O <=> 3-Deoxy-D-manno-octulosonate + Orthophosphate (R03350, EC 3.1.3.45). Catalysed by 3-deoxy-D-manno-octulosonate 8-phosphate phosphatase (KDO 8-P phosphatase): KYH19_03270.
4. 3-Deoxy-D-manno-octulosonate => CMP-3-deoxy-D-manno-octulosonate. CTP + 3-Deoxy-D-manno-octulosonate <=> Diphosphate + CMP-3-deoxy-D-manno-octulosonate (R03351, EC 2.7.7.38). Catalysed by 3-deoxy-manno-octulosonate cytidylyltransferase (CMP-KDO synthetase): kdsB (KYH19_06875).

Reaction sequence 2 (genes listed for only part of it):
1. D-Glucose 1-phosphate => dTDP-glucose. dTTP + D-Glucose 1-phosphate <=> Diphosphate + dTDP-glucose (R02328, EC 2.7.7.24). Catalysed by glucose-1-phosphate thymidylyltransferase: rfbA (KYH19_22120).
2. dTDP-glucose => dTDP-4-oxo-6-deoxy-D-glucose. Reaction R06513.
3. dTDP-4-oxo-6-deoxy-D-glucose <=> dTDP-4-dehydro-beta-L-rhamnose (R06514, EC 5.1.3.13). Catalysed by dTDP-4-dehydrorhamnose 3,5-epimerase: rfbC (KYH19_22110).
4. dTDP-4-dehydro-beta-L-rhamnose => dTDP-L-rhamnose. Reaction R02777.

Further reactions:
- UDP-2-acetamido-2,6-dideoxy-beta-L-talose <=> UDP-N-acetyl-beta-L-fucosamine (R10676, EC 5.1.3.28). Catalysed by UDP-N-acetyl-L-fucosamine synthase: wecB (KYH19_22155).
- GDP-mannose => GDP-4-dehydro-6-deoxy-D-mannose. GDP-mannose <=> GDP-4-dehydro-6-deoxy-D-mannose + H2O (R00888, EC 4.2.1.47). Catalysed by GDPmannose 4,6-dehydratase: KYH19_22310.

Name of this pathway: O-Antigen nucleotide sugar biosynthesis - Pedobacter sp. D749
KEGG pathway pev00541
Class: Metabolism > Glycan biosynthesis and metabolism

Modules complete in this genome:
- CMP-KDO biosynthesis, ribulose-5P => CMP-KDO (M00063)
- dTDP-L-Rha biosynthesis, Glc-1P => dTDP-L-Rha (M00793)
